One subsystem of AAA278O22_SEED_model (celawson87/reverseEcology), a genome-scale metabolic model of an organism or community that the file does not name: 6 reactions and 5 genes.
The model file names no subsystems; reactions are grouped by the subsystem or pathway that their identifiers have in BiGG, VMH, KEGG or MetaCyc, so a group may be only a fragment of its pathway.

- Bactoprenyl diphosphate + H2O → H+ + Phosphate + Undecaprenylphosphate in the cytosol_0. Undecaprenyl-diphosphate phosphohydrolase (EC 3.6.1.27), encoded by kb|g.261686.CDS.991.
- UDP-N-acetylmuramoyl-L-alanyl-D-glutamyl-6-carboxy-L-lysyl-D-alanyl- D-alanine + Undecaprenylphosphate ⇌ Undecaprenyl-diphospho-N-acetylmuramoyl-L-alanyl-D-glutamyl-meso-2-6-diaminopimeloyl-D-alanyl-D-alanine + UMP in the cytosol_0. UDPMurAc(oyl-L-Ala-D-gamma-Glu-L-Lys-D-Ala-D-Ala):undecaprenyl- (EC 2.7.8.13), encoded by kb|g.261686.CDS.1032.
- UDPMurAc(oyl-L-Ala-D-gamma-Glu-L-Lys-D-Ala-D-Ala) + Undecaprenylphosphate ⇌ UMP + MurAc(oyl-L-Ala-D-gamma-Glu-L-Lys-D-Ala-D-Ala)-diphospho- undecaprenol in the cytosol_0. UDPMurAc(oyl-L-Ala-D-gamma-Glu-L-Lys-D-Ala-D-Ala):undecaprenyl- (EC 2.7.8.13), encoded by kb|g.261686.CDS.1032.
- MurAc(oyl-L-Ala-D-gamma-Glu-L-Lys-D-Ala-D-Ala)-diphospho- undecaprenol + UDP-N-acetylglucosamine ⇌ UDP + Undecaprenyl-diphospho-N-acetylmuramoyl-(N-acetylglucosamine)-L-alanyl-gamma-D-glutamyl-L-lysyl-D-alanyl-D-alanine in the cytosol_0. UDP-N-acetylglucosamine-N-acetylmuramyl-(pentapeptide)pyrophosphoryl-undecaprenol N-acetylglucosamine transferase (EC 2.4.1.227), encoded by kb|g.261686.CDS.1035.
- ATP + NH3 + Undecaprenyl-diphospho-N-acetylmuramoyl-(N-acetylglucosamine)-L-alanyl-gamma-D-glutamyl-L-lysyl-D-alanyl-D-alanine → H+ + Phosphate + Undecaprenyl-diphospho-N-acetylmuramoyl-(N-acetylglucosamine)-L-alanyl-D-isoglutaminyl-L-lysyl-D-alanyl-D-alanine + ADP in the cytosol_0. Undecaprenyl-diphospho-N-acetylmuramoyl-(N-acetylglucosamine)- (EC 6.3.1.2), encoded by kb|g.261686.CDS.907 or kb|g.261686.CDS.12.
- Undecaprenyl-diphospho-N-acetylmuramoyl-L-alanyl-D-glutamyl-meso-2-6-diaminopimeloyl-D-alanyl-D-alanine + UDP-N-acetylglucosamine ⇌ UDP + Undecaprenyl-diphospho-N-acetylmuramoyl--N-acetylglucosamine-L-ala-D-glu-meso-2-6-diaminopimeloyl-D-ala-D-ala in the cytosol_0. UDP-N-acetylglucosamine-N-acetylmuramyl-(pentapeptide)pyrophosphoryl-undecaprenol N-acetylglucosamine transferase (EC 2.4.1.227), encoded by kb|g.261686.CDS.1035.

Subsystem: Peptidoglycan biosynthesis